Urea cycle in Parabacteroides goldsteinii DSM 19448 WAL 12034
Subsystem of AGORA2 Parabacteroides goldsteinii DSM 19448 WAL 12034, a genome-scale metabolic model of Parabacteroides goldsteinii DSM 19448 WAL 12034, version 2.01. It holds 5 reactions and 4 genes.
Reactions are grouped by the subsystem they have in other AGORA2 strains.

reaction | equation | compartment | EC | gene rule | PMID
ACODAr: Acetylornithine deacetylase, reversible | N(2)-acetyl-L-ornithine + Water <-> Acetate + Ornithine | cytoplasm | 3.5.1.14, 3.5.1.16 | HMPREF1535_RS09835 | -
OCBT: ornithine carbamoyltransferase | Carbamoyl phosphate + Ornithine <-> L-citrulline + proton + hydrogenphosphate | cytoplasm | 2.1.3.3 | - | -
AGPR: N-acetyl-g-glutamyl-phosphate reductase | 2-acetamido-5-oxopentanoate + Nicotinamide adenine dinucleotide phosphate + hydrogenphosphate <-> N-acetyl-L-gamma-glutamyl phosphate(3-) + proton + Nicotinamide adenine dinucleotide phosphate - reduced | cytoplasm | 1.2.1.38 | HMPREF1535_RS23475 | -
ARGN: Arginase | L-arginine + Water -> Ornithine + Urea | cytoplasm | 3.5.3.1 | HMPREF1535_RS13445 or HMPREF1535_RS06085 | -
G5SADs: L-Glutamate 5-Semialdehyde Dehydratase (Spontaneous) | L-Glutamate 5-semialdehyde -> 1-Pyrroline-5-carboxylate + Water + proton | cytoplasm | - | - | -